Aminobenzoate degradation in an organism or community that the file does not name
Subsystem of 699035.5.PATRIC.KEGGprot.bhi (csbl/cdifficile_diet_interactions), a genome-scale metabolic model of an organism or community that the file does not name. It holds 4 reactions and 8 genes.
The model file names no subsystems; reactions are grouped by the subsystem or pathway that their identifiers have in BiGG, VMH, KEGG or MetaCyc, so a group may be only a fragment of its pathway.
Gene identifiers with a prefix, such as vei:Veis_0353, appear to be sequence matches in KEGG and can belong to other species.

- Benzamide + H2O → Benzoate + NH3 in the cytosol. Acylamide aminohydrolase (EC 3.5.1.4), encoded by vei:Veis_0353 or lagg:B0E33_10030 or fbt:D770_25305.
- Cyanobenzene + 2 H2O ⇌ NH3 + Benzoate in the cytosol. Nitrile aminohydrolase (EC 3.5.5.1), encoded by cdf:CD630_28420 or lrs:PX52LOC_04805.
- 3-Hydroxy-5-oxohexanoate + Acetyl-CoA ⇌ 3-Hydroxy-5-oxohexanoyl-CoA + Acetate in the cytosol. 3-hydroxy-5-oxohexanoyl-CoA:acetate CoA-transferase (EC 2.8.3.-, 2.8.3.8), encoded by cdc:CD196_2518 or cdf:CD630_26780.
- 4-Hydroxybenzoate + H+ → Phenol + CO2 in the cytosol. 4-Hydroxybenzoate Carboxy-Lyase (Phenol-Forming) (EC 4.1.1.61), encoded by din:Selin_2041.